One subsystem of Model Exported from COBRA Toolbox (hongzhonglu/Unified_Yeast_GEMs_Database), a genome-scale metabolic model of Yarrowia lipolytica CLIB122: 3 reactions and 3 genes.

1. xylose reductase, EC 1.1.1.21, 1.1.1.307
   H + Nicotinamide adenine dinucleotide phosphate reduced + D_Xylose => NADP+ + Xylitol  (cytoplasm)
   Genes: COBRAProtein108 [YALI0D07634g]

2. xylitol dehydrogenase D xyulose forming, EC 1.1.1.14, 1.1.1.9
   NAD+ + Xylitol => H + Nicotinamide adenine dinucleotide reduced + D_Xylulose  (cytoplasm)
   Genes: COBRAProtein9 [YALI0E12463g]

3. xylulokinase, EC 2.7.1.17
   ATP + D_Xylulose => H + ADP + D Xylulose 5 phosphate  (cytoplasm)
   Genes: COBRAProtein620 [YALI0F10923g]

Subsystem: Xylose Metabolism